One subsystem of AGORA2 Escherichia coli KTE141, a genome-scale metabolic model of Escherichia coli KTE141, version 2.01: 3 reactions and 1 gene.

1. 3-fluorocyclohexadiene-cis,cis-1,2-diol-1-carboxylate:NAD+oxidoreductase (decarboxylating)
   3-Fluorocyclohexadiene-cis,cis-1,2-diol-1-carboxylate + NAD+ → 3-Fluorocatechol + CO2 + NADH  (cytosol)
   Genes: WP_000347672.1

2. 4-fluorocyclohexadiene-cis,cis-1,2-diol-1-carboxylate:NAD+oxidoreductase (decarboxylating)
   4-Fluorocyclohexadiene-cis,cis-1,2-diol-1-carboxylate + NAD+ ⇌ 4-Fluorocatechol + CO2 + NADH  (cytosol)
   Genes: WP_000347672.1

3. 5-Fluorocyclohexadiene-cis,cis-1,2-diol-1-carboxylate:NAD+oxidoreductase (decarboxylating)
   5-Fluorocyclohexadiene-cis,cis-1,2-diol-1-carboxylate + NAD+ ⇌ 4-Fluorocatechol + CO2 + NADH  (cytosol)
   Genes: WP_000347672.1

Subsystem: Fluorobenzoate degradation